AGORA2 Escherichia coli MP021552 12: Ascorbate and aldarate metabolism
Organism: Escherichia coli MP021552 12
8 reactions and 15 genes.

1. 2-Dehydro-3-deoxy-L-arabinonate hydro-lyase, EC 4.2.1.43
   2-Dehydro-3-deoxy-L-pentonate → 2,5-Dioxopentanoate + H2O  (cytosol)
   Genes: ECMP02155212_RS14425 or WP_000048181.1
   MetaNetX MNXR7131

2. L-ascorbate 6-phosphate lactonase, EC 3.1.1.-
   L-ascorbate-6-phosphate + H2O → 3-keto-L-gulonate-6-phosphate + H+  (cytosol)
   Genes: ECMP02155212_RS03560
   MetaNetX MNXR68413

3. galactarate dehydratase, EC 4.2.1.42
   D-Galactarate → 5-Dehydro-4-deoxy-D-glucarate + H2O  (cytosol)
   Genes: ECMP02155212_RS09035 or (ECMP02155212_RS14535 or ECMP02155212_RS00795 or ECMP02155212_RS05710 or WP_001374049.1 or WP_001376207.1 or WP_001681851.1 or ECMP02155212_RS14490)
   MetaNetX MNXR2498

4. 5-dehydro-4-deoxyglucarate aldolase, EC 4.1.2.20
   5-Dehydro-4-deoxy-D-glucarate → 2-Hydroxy-3-oxopropanoate + Pyruvate  (cytosol)
   Genes: ECMP02155212_RS09045
   MetaNetX MNXR2674

5. 2-dehydro-3-deoxyglucarate aldolase (EC 4.1.2.20)
   2-Hydroxy-3-oxopropanoate + Pyruvate ⇌ 2-Dehydro-3-deoxy-D-glucarate  (cytosol)
   Genes: ECMP02155212_RS09045
   MetaNetX MNXR6097

6. glucarate dehydratase, EC 4.2.1.40
   D-glucarate(2-) → 5-Dehydro-4-deoxy-D-glucarate + H2O  (cytosol)
   Genes: ECMP02155212_RS10905 or WP_000098234.1
   MetaNetX MNXR2675

7. D-glucarate hydro-lyase, EC 4.2.1.40
   D-glucarate(2-) → 2-Dehydro-3-deoxy-D-glucarate + H2O  (cytosol)
   Genes: WP_000098234.1 or ECMP02155212_RS10905
   MetaNetX MNXR17798

8. L-Gulono-1,4-lactone lactonohydrolase
   L-gulono-1,4-lactone + H2O ⇌ L-gulonate + H+  (cytosol)
   Genes: WP_000635545.1

Genes: ECMP02155212_RS14425, WP_000048181.1, ECMP02155212_RS09045, ECMP02155212_RS03560, ECMP02155212_RS09035, ECMP02155212_RS14535, ECMP02155212_RS00795, ECMP02155212_RS05710, WP_001374049.1, WP_001376207.1, WP_001681851.1, ECMP02155212_RS14490, ECMP02155212_RS10905, WP_000098234.1, WP_000635545.1